One subsystem of iMM1415 (pascalaldo/bigg_models_data), a genome-scale metabolic model of Mus musculus: 12 reactions and 5 genes.

- L-Arabinose + NADPH + H+ → NADP+ + L Arabinitol C5H12O5 in the cytosol. Arabinose reductase (EC 1.1.1.2, 1.1.1.21), encoded by (Akr1a1) or (Akr7a5) or (Akr1a1) or (Akr1b1).
- NAD+ + L Arabinitol C5H12O5 ⇌ NADH + L-Xylulose + H+ in the cytosol. L-arabinitol 4-dehydrogenase (EC 1.1.1.12), no gene assigned.
- 3-Dehydro-L-gulonate + H+ ⇌ CO2 + L-Xylulose in the cytosol. Dehydro-L-gulonate decarboxylase (EC 4.1.1.34), no gene assigned.
- NADPH + L-Xylulose + H+ ⇌ Xylitol C5H12O5 + NADP+ in the cytosol. Xylulose reductase (EC 1.1.1.10), encoded by Dcxr.
- Xylitol C5H12O5 + NAD+ ⇌ NADH + D-Xylulose + H+ in the cytosol. XYLTD_Dr, no gene assigned.
- D-Xylulose + ATP C10H12N5O13P3 → D-Xylulose 5-phosphate + H+ + ADP C10H12N5O10P2 in the cytosol. Xylulokinase (EC 2.7.1.17), encoded by Xylb.
- NAD+ + guln ⇌ NADH + 3-Dehydro-L-gulonate + H+ in the cytosol. L-gulonate 3-dehydrogenase (EC 1.1.1.45), no gene assigned.
- H+ + D-Glucuronate + NADPH ⇌ NADP+ + guln in the endoplasmic reticulum. Gulonate dehydrogenase, endoplasmic reticulum (EC 1.1.1.19, 1.1.1.2), no gene assigned.
- D-Ribulose + ATP C10H12N5O13P3 → D-Ribulose 5-phosphate + H+ + ADP C10H12N5O10P2 in the cytosol. RBK_D, no gene assigned.
- UDP-D-glucuronate + H2O → UMP C9H11N2O9P + D-Glucuronate 1-phosphate + 2 H+ in the cytosol. UDPglucuronate uridine-monophosphohydrolase, no gene assigned.
- D-Glucuronate 1-phosphate + H2O → D-Glucuronate + Phosphate in the cytosol. Glucuronate 1-phosphate phosphatase, no gene assigned.
- UDP-D-glucuronate + H2O → UDP C9H11N2O12P2 + D-Glucuronate + H+ in the cytosol. UDP-glucuronate glucuronohydrolase (EC 2.4.1.17, 3.2.1), no gene assigned.

Genes: Akr1a1, Akr7a5, Akr1b1, Xylb, Dcxr

Subsystem: Pentose and Glucuronate Interconversions